One subsystem of RA8 (SystemsBioinformatics/pub-data), a genome-scale metabolic model of Pseudomonas putida KT2440: 4 reactions and 7 genes.

1. glycerate 2-kinase, EC 2.7.1.165
   ATP + D-glycerate → 2-phospho-D-glycerate + ADP + H+  (system)
   Genes: PP_3178 or PP_4300

2. tartronate semialdehyde reductase
   D-glycerate + NAD+ ⇌ NADH + H+ + tartronate semialdehyde  (system)
   Genes: PP_4299

3. glycolate dehydrogenase;glycolate oxidase, EC 1.1.99.14
   an oxidized electron carrier + glycolate → A(H2) + glyoxylate  (system)
   Genes: PP_3745 or PP_3746 or PP_3747

4. glyoxylate carboligase, EC 4.1.1.47
   2 glyoxylate + H+ → CO2 + tartronate semialdehyde  (system)
   Genes: PP_4297

Genes: PP_3178, PP_4300, PP_4299, PP_3745, PP_3746, PP_3747, PP_4297

Subsystem: glycolate and glyoxylate degradation I